inosine-5'-phosphate biosynthesis III in an organism or community that the file does not name
Subsystem of C_acetobutylicum (DriesClose/Validation-PaRMMoSaHN), a genome-scale metabolic model of an organism or community that the file does not name. It holds 6 reactions and 5 genes.

- Adenylosuccinate <=> AMP + Fumarate in the cytosol. N6-(1,2-dicarboxyethyl)AMP AMP-lyase (fumarate-forming) (EC 4.3.2.2), encoded by BCPNCO_09400.
- SAICAR <=> H+ + Fumarate + AICAR in the cytosol. 1-(5'-Phosphoribosyl)-5-amino-4-(N-succinocarboxamide)-imidazole AMP-lyase (EC 4.3.2.2), encoded by BCPNCO_09400.
- H2O + IMP <=> FAICAR in the cytosol. IMP 1,2-hydrolase (decyclizing) (EC 3.5.4.10), encoded by BCPNCO_07290.
- 5-phosphoribosyl-5-carboxyaminoimidazole <=> 5'-Phosphoribosyl-4-carboxy-5-aminoimidazole in the cytosol. 5-carboxyamino-1-(5-phospho-D-ribosyl)imidazole carboxymutase (EC 5.4.99.18), encoded by BCPNCO_07265.
- ATP + L-Aspartate + 5'-Phosphoribosyl-4-carboxy-5-aminoimidazole => Phosphate + H+ + ADP + SAICAR in the cytosol. 1-(5-Phosphoribosyl)-5-amino-4-carboxyimidazole:L-aspartate ligase (ADP-forming) (EC 6.3.2.6), encoded by BCPNCO_07270.
- ATP + H2CO3 + AIR => Phosphate + H+ + ADP + 5'-Phosphoribosyl-4-carboxy-5-aminoimidazole in the cytosol. NCAIR synthetase and NCAIR mutase, encoded by BCPNCO_04135.